A KEGG organism pathway
Organism: Battus philenor (pipe-vine swallowtail) (Eukaryotes > Animals > Insects > Lepidoptera) (part 3 of 9)
Derived from the reference map by orthology, which does not show that the pathway is active here.

Reaction sequence 24:
(3) UTP <=> CTP. ATP + UTP + Ammonia <=> ADP + Orthophosphate + CTP (R00571, EC 6.3.4.2). Catalysed by CTP synthase: Ctps (137931560). Alternatively: ATP + UTP + L-Glutamine + H2O <=> ADP + Orthophosphate + CTP + L-Glutamate (R00573, EC 6.3.4.2). Catalysed by CTP synthase: Ctps.
(4) CTP <=> CDP. ATP + CDP <=> ADP + CTP (R00570, EC 2.7.4.6). Catalysed by nucleoside-diphosphate kinase: 137918906, 137926706, nmdyn-D7, awd.

Reaction sequence 25:
(1) Tetrahydrofolate <=> 5,10-Methylenetetrahydrofolate. 5,10-Methylenetetrahydrofolate + Glycine + H2O <=> Tetrahydrofolate + L-Serine (R00945, EC 2.1.2.1). Catalysed by glycine hydroxymethyltransferase: Shmt (137932001).
(2) 5,10-Methylenetetrahydrofolate <=> 5,10-Methenyltetrahydrofolate. 5,10-Methylenetetrahydrofolate + NADP+ <=> 5,10-Methenyltetrahydrofolate + NADPH (R01220, EC 1.5.1.5). Catalysed by methylenetetrahydrofolate dehydrogenase (NADP+) / methenyltetrahydrofolate cyclohydrolase / formyltetrahydrofolate synthetase: pug (137919646). Alternatively: 5,10-Methylenetetrahydrofolate + NAD+ <=> 5,10-Methenyltetrahydrofolate + NADH (R01218, EC 1.5.1.15). Catalysed by methylenetetrahydrofolate dehydrogenase(NAD+) / 5,10-methenyltetrahydrofolate cyclohydrolase: Nmdmc (137923303).
(3) 5,10-Methenyltetrahydrofolate <=> 10-Formyltetrahydrofolate. 5,10-Methenyltetrahydrofolate + H2O <=> 10-Formyltetrahydrofolate + H+ (R01655, EC 3.5.4.9). Catalysed by methylenetetrahydrofolate dehydrogenase (NADP+) / methenyltetrahydrofolate cyclohydrolase / formyltetrahydrofolate synthetase: pug; methylenetetrahydrofolate dehydrogenase(NAD+) / 5,10-methenyltetrahydrofolate cyclohydrolase: Nmdmc.
(4) 10-Formyltetrahydrofolate <=> Tetrahydrofolate. Tetrahydrofolate + Formate + ATP <=> ADP + Orthophosphate + 10-Formyltetrahydrofolate (R00943, EC 6.3.4.3). Catalysed by methylenetetrahydrofolate dehydrogenase (NADP+) / methenyltetrahydrofolate cyclohydrolase / formyltetrahydrofolate synthetase: pug.

Reaction sequence 26:
(1) L-Tyrosine <=> 3-(4-Hydroxyphenyl)pyruvate. L-Tyrosine + 2-Oxoglutarate <=> 3-(4-Hydroxyphenyl)pyruvate + L-Glutamate (R00734, EC 2.6.1.1, 2.6.1.5). Catalysed by tyrosine aminotransferase: Tat (137922319); aspartate aminotransferase, cytoplasmic: 137929817, Got1 (137929818); aspartate aminotransferase, mitochondrial: Got2 (137921909).
(2) 3-(4-Hydroxyphenyl)pyruvate <=> Homogentisate. 3-(4-Hydroxyphenyl)pyruvate + Oxygen <=> Homogentisate + CO2 (R02521, EC 1.13.11.27). Catalysed by 4-hydroxyphenylpyruvate dioxygenase: 137933225, 137933449.
(3) Homogentisate <=> 4-Maleylacetoacetate. Homogentisate + Oxygen <=> 4-Maleylacetoacetate (R02519, EC 1.13.11.5). Catalysed by homogentisate 1,2-dioxygenase: hgo (137918816).
(4) 4-Maleylacetoacetate <=> 4-Fumarylacetoacetate (R03181, EC 5.2.1.2). Catalysed by maleylacetoacetate isomerase: GSTz1 (137920094), GSTz2 (137929692).
(5) 4-Fumarylacetoacetate <=> Acetoacetate + Fumarate. Acetoacetate + Fumarate <=> 4-Fumarylacetoacetate + H2O (R01364, EC 3.7.1.2). Catalysed by fumarylacetoacetase: Faa (137918775).

Reaction sequence 27:
(1) Pantothenate <=> D-4'-Phosphopantothenate. ATP + Pantothenate <=> ADP + D-4'-Phosphopantothenate (R03018, EC 2.7.1.33). Catalysed by type II pantothenate kinase: fbl (137926213), 137929519.
(2) D-4'-Phosphopantothenate <=> (R)-4'-Phosphopantothenoyl-L-cysteine. ATP + D-4'-Phosphopantothenate + L-Cysteine <=> AMP + Diphosphate + (R)-4'-Phosphopantothenoyl-L-cysteine (R04230, EC 6.3.2.51). Catalysed by phosphopantothenate---cysteine ligase (ATP): Ppcs (137923569).
(3) (R)-4'-Phosphopantothenoyl-L-cysteine <=> Pantetheine 4'-phosphate. (R)-4'-Phosphopantothenoyl-L-cysteine <=> Pantetheine 4'-phosphate + CO2 (R03269, EC 4.1.1.36). Catalysed by phosphopantothenoylcysteine decarboxylase: Ppcdc (137933402).
(4) Pantetheine 4'-phosphate <=> Dephospho-CoA. ATP + Pantetheine 4'-phosphate <=> Diphosphate + Dephospho-CoA (R03035, EC 2.7.7.3). Catalysed by phosphopantetheine adenylyltransferase / dephospho-CoA kinase: Ppat-Dpck (137933210).
(5) Dephospho-CoA <=> CoA. ATP + Dephospho-CoA <=> ADP + CoA (R00130, EC 2.7.1.24). Catalysed by phosphopantetheine adenylyltransferase / dephospho-CoA kinase: Ppat-Dpck.

Reaction sequence 28:
(1) Palmitoyl-CoA <=> 3-Dehydrosphinganine. Palmitoyl-CoA + L-Serine <=> 3-Dehydrosphinganine + CoA + CO2 (R01281, EC 2.3.1.50). Catalysed by serine palmitoyltransferase: Spt-I (137919268), lace (137932981).
(2) 3-Dehydrosphinganine <=> Sphinganine. Sphinganine + NADP+ <=> 3-Dehydrosphinganine + NADPH + H+ (R02978, EC 1.1.1.102). Catalysed by 3-dehydrosphinganine reductase: Kdsr (137918342).
(3) Sphinganine <=> Dihydroceramide. Acyl-CoA + Sphinganine <=> CoA + Dihydroceramide (R06517, EC 2.3.1.291). Catalysed by sphingoid base N-palmitoyltransferase: 137924145, 137924241.
(4) Dihydroceramide <=> N-Acylsphingosine. Dihydroceramide + 2 Ferrocytochrome b5 + Oxygen + 2 H+ <=> N-Acylsphingosine + 2 Ferricytochrome b5 + 2 H2O (R06519, EC 1.14.19.17). Catalysed by sphingolipid 4-desaturase/C4-monooxygenase: ifc (137922629).
(5) N-Acylsphingosine <=> Sphingosine. N-Acylsphingosine + H2O <=> Fatty acid + Sphingosine (R01494, EC 3.5.1.23). Catalysed by alkaline ceramidase: bwa (137926900); neutral ceramidase: CDase (137932630), 137932775.

Reaction sequence 29:
(1) (Glc)3 (GlcNAc)2 (Man)9 (Asn)1 <=> (Glc)2 (GlcNAc)2 (Man)9 (Asn)1. H2O + G00009 <=> beta-D-Glucose + G00171 (R05979, EC 3.2.1.106). Catalysed by mannosyl-oligosaccharide glucosidase: GCS1 (137926214).
(2) (Glc)2 (GlcNAc)2 (Man)9 (Asn)1 <=> (Glc)1 (GlcNAc)2 (Man)9 (Asn)1. H2O + G00171 <=> D-Glucose + G00010 (R05980, EC 3.2.1.207). Catalysed by mannosyl-oligosaccharide alpha-1,3-glucosidase: GCS2alpha (137924828).
(3) (Glc)1 (GlcNAc)2 (Man)9 (Asn)1 <=> (GlcNAc)2 (Man)9 (Asn)1. H2O + G00010 <=> D-Glucose + G00011 (R05981, EC 3.2.1.207). Catalysed by mannosyl-oligosaccharide alpha-1,3-glucosidase: GCS2alpha.
(4) (GlcNAc)2 (Man)9 (Asn)1 <=> (GlcNAc)2 (Man)8 (Asn)1. H2O + G00011 <=> D-Mannose + G10694 (R06722, EC 3.2.1.209). Catalysed by endoplasmic reticulum Man9GlcNAc2 1,2-alpha-mannosidase: alpha-Man-Ib (137919122).
(5) (GlcNAc)2 (Man)8 (Asn)1 <=> (GlcNAc)2 (Man)5 (Asn)1. G10694 + 3 H2O <=> G00012 + 3 D-Mannose (R12479, EC 3.2.1.113). Catalysed by mannosyl-oligosaccharide alpha-1,2-mannosidase: 137931494.

Reaction sequence 30:
(1) GTP <=> (8S)-3',8-Cyclo-7,8-dihydroguanosine 5'-triphosphate. GTP + S-Adenosyl-L-methionine + Reduced acceptor <=> (8S)-3',8-Cyclo-7,8-dihydroguanosine 5'-triphosphate + 5'-Deoxyadenosine + L-Methionine + Acceptor (R09394, EC 4.1.99.22). Catalysed by GTP 3',8-cyclase / cyclic pyranopterin monophosphate synthase: Mocs1 (137933714).
(2) (8S)-3',8-Cyclo-7,8-dihydroguanosine 5'-triphosphate <=> Precursor Z. (8S)-3',8-Cyclo-7,8-dihydroguanosine 5'-triphosphate + H2O <=> Precursor Z + Diphosphate (R11372, EC 4.6.1.17). Catalysed by GTP 3',8-cyclase / cyclic pyranopterin monophosphate synthase: Mocs1.
(3) Precursor Z <=> Molybdopterin. Precursor Z + 2 Thiocarboxy-[sulfur-carrier protein] <=> Molybdopterin + 2 Sulfur-carrier protein (R09395, EC 2.8.1.12). Catalysed by molybdopterin synthase catalytic subunit: Mocs2B (137919888).
(4) Molybdopterin <=> Adenylated molybdopterin. ATP + Molybdopterin <=> Diphosphate + Adenylated molybdopterin (R09726, EC 2.7.7.75). Catalysed by gephyrin: cin (137924054).
(5) Adenylated molybdopterin <=> Molybdoenzyme molybdenum cofactor. Adenylated molybdopterin + Molybdate <=> Molybdoenzyme molybdenum cofactor + AMP + H2O (R09735, EC 2.10.1.1). Catalysed by gephyrin: cin.

Reaction sequence 31:
(1) GMP <=> Guanosine. GMP + H2O <=> Guanosine + Orthophosphate (R01227, EC 3.1.3.5). Catalysed by 5'-nucleotidase: 137925651, Nt5b.
(2) Guanosine <=> Guanine. Guanosine + Orthophosphate <=> Guanine + alpha-D-Ribose 1-phosphate (R02147, EC 2.4.2.1). Catalysed by purine-nucleoside phosphorylase: 137919565.
(3) Guanine <=> Xanthine. Guanine + H2O <=> Xanthine + Ammonia (R01676, EC 3.5.4.3). Catalysed by guanine deaminase: DhpD (137920432).
(4) Xanthine <=> Urate. Reaction R02103 (137925588, 137928575, 137928618, 137928628, 137931205, 137932621, ry), as in step 7 of reaction sequence 11. Alternatively: Reaction R02107 (137925588, 137928575, 137928618, 137928628, 137931205, 137932621, ry), as in step 7 of reaction sequence 11.

Reaction sequence 32:
(1) L-Methionine <=> S-Adenosyl-L-methionine. Orthophosphate + Diphosphate + S-Adenosyl-L-methionine <=> ATP + L-Methionine + H2O (R00177, EC 2.5.1.6). Catalysed by S-adenosylmethionine synthetase: Sam-S (137931872).
(2) S-Adenosyl-L-methionine <=> S-Adenosyl-L-homocysteine. S-Adenosyl-L-methionine + DNA cytosine <=> S-Adenosyl-L-homocysteine + 5-Methylcytosine in DNA (R04858, EC 2.1.1.37). Catalysed by DNA (cytosine-5)-methyltransferase 1: Dnmt1 (137933617).
(3) S-Adenosyl-L-homocysteine <=> L-Homocysteine. S-Adenosyl-L-homocysteine + H2O <=> Adenosine + L-Homocysteine (R00192, EC 3.13.2.1). Catalysed by adenosylhomocysteinase: Ahcy (137922136), 137922647.
(4) L-Serine + L-Homocysteine <=> L-Cystathionine. L-Serine + L-Homocysteine <=> L-Cystathionine + H2O (R01290, EC 4.2.1.22). Catalysed by cystathionine beta-synthase: 137919692.

Reaction sequence 33:
(1) IMP <=> N6-(1,2-Dicarboxyethyl)-AMP. GTP + IMP + L-Aspartate <=> GDP + Orthophosphate + N6-(1,2-Dicarboxyethyl)-AMP (R01135, EC 6.3.4.4). Catalysed by adenylosuccinate synthase: Adss (137919649).
(2) N6-(1,2-Dicarboxyethyl)-AMP <=> AMP. N6-(1,2-Dicarboxyethyl)-AMP <=> Fumarate + AMP (R01083, EC 4.3.2.2). Catalysed by adenylosuccinate lyase: Adsl (137932501).
(3) AMP => ADP. ATP + AMP <=> 2 ADP (R00127, EC 2.7.4.3). Catalysed by adenylate kinase: Ak1 (137922275), Ak2 (137926870), 137929447, 137931155; adenylate kinase: Ak6 (137926501). Alternatively: Nucleoside triphosphate + AMP <=> NDP + ADP (R00333, EC 2.7.4.10). Catalysed by nucleoside-triphosphate--adenylate kinase: 137929713.
(4) ADP <=> ATP. ATP + NDP <=> ADP + Nucleoside triphosphate (R00331, EC 2.7.4.6). Catalysed by nucleoside-diphosphate kinase: 137918906, 137926706, nmdyn-D7, awd.

Reaction sequence 34:
(1) 1-Phosphatidyl-D-myo-inositol <=> 1-Phosphatidyl-1D-myo-inositol 4-phosphate. ATP + 1-Phosphatidyl-D-myo-inositol <=> ADP + 1-Phosphatidyl-1D-myo-inositol 4-phosphate (R03361, EC 2.7.1.67). Catalysed by phosphatidylinositol 4-kinase A: Pi4KIIIalpha (137923938); phosphatidylinositol 4-kinase type 2: Pi4KIIalpha (137920162); phosphatidylinositol 4-kinase B: fwd (137931492).
(2) 1-Phosphatidyl-1D-myo-inositol 4-phosphate <=> 1-Phosphatidyl-D-myo-inositol 4,5-bisphosphate. ATP + 1-Phosphatidyl-1D-myo-inositol 4-phosphate <=> ADP + 1-Phosphatidyl-D-myo-inositol 4,5-bisphosphate (R03469, EC 2.7.1.68). Catalysed by 1-phosphatidylinositol-4-phosphate 5-kinase: PIP5K59B (137923102).
(3) 1-Phosphatidyl-D-myo-inositol 4,5-bisphosphate <=> D-myo-Inositol 1,4,5-trisphosphate. 1-Phosphatidyl-D-myo-inositol 4,5-bisphosphate + H2O <=> D-myo-Inositol 1,4,5-trisphosphate + 1,2-Diacyl-sn-glycerol (R03435, EC 3.1.4.11). Catalysed by phosphatidylinositol phospholipase C, gamma-1: sl (137922227); phosphatidylinositol phospholipase C, beta: norpA (137928912), Plc21C (137933057); phosphatidylinositol phospholipase C, epsilon: 137926333.
(4) D-myo-Inositol 1,4,5-trisphosphate <=> 1D-myo-Inositol 1,3,4,5-tetrakisphosphate. ATP + D-myo-Inositol 1,4,5-trisphosphate <=> ADP + 1D-myo-Inositol 1,3,4,5-tetrakisphosphate (R03433, EC 2.7.1.127). Catalysed by 1D-myo-inositol-triphosphate 3-kinase: IP3K1 (137930215), IP3K2 (137931879).

Reaction sequence 35:
(1) [Protein]-L-serine <=> (Xyl)1 (Ser)1. UDP-D-xylose + [Protein]-L-serine <=> UDP + G00154 (R05925, EC 2.4.2.26). Catalysed by protein xylosyltransferase: oxt (137919139).
(2) (Xyl)1 (Ser)1 <=> (Gal)1 (Xyl)1 (Ser)1. UDP-D-galactose + G00154 <=> UDP + G00155 (R05926, EC 2.4.1.133). Catalysed by xylosylprotein 4-beta-galactosyltransferase: beta4GalT7 (137925990).
(3) (Gal)1 (Xyl)1 (Ser)1 <=> (Gal)2 (Xyl)1 (Ser)1. UDP-D-galactose + G00155 <=> UDP + G00156 (R05927, EC 2.4.1.134). Catalysed by galactosylxylosylprotein 3-beta-galactosyltransferase: beta3GalTII (137929323).
(4) (Gal)2 (Xyl)1 (Ser)1 <=> (Gal)2 (GlcA)1 (Xyl)1 (Ser)1. UDP-D-glucuronate + G00156 <=> UDP + G00157 (R05928, EC 2.4.1.135). Catalysed by galactosylgalactosylxylosylprotein 3-beta-glucuronosyltransferase 3: GlcAT-I (137929482).

Reaction sequence 36:
(1) Glycine + Lipoylprotein <=> [Protein]-S8-aminomethyldihydrolipoyllysine + CO2 (R03425, EC 1.4.4.2). Catalysed by glycine cleavage system P protein (glycine dehydrogenase): 137930785.
(2) [Protein]-S8-aminomethyldihydrolipoyllysine + Tetrahydrofolate <=> Dihydrolipoylprotein + 5,10-Methylenetetrahydrofolate + Ammonia (R04125, EC 2.1.2.10). Catalysed by glycine cleavage system T protein (aminomethyltransferase): 137920238.
(3) Dihydrolipoylprotein <=> Lipoylprotein. Dihydrolipoylprotein + NAD+ <=> Lipoylprotein + NADH + H+ (R03815, EC 1.8.1.4). Catalysed by dihydrolipoyl dehydrogenase: DLDH.
(4) From the substrate of step 2: Glycine + Tetrahydrofolate <=> Ammonia + 5,10-Methylenetetrahydrofolate. Glycine + Tetrahydrofolate + NAD+ <=> 5,10-Methylenetetrahydrofolate + Ammonia + CO2 + NADH + H+ (R01221, EC 1.4.1.27). Catalysed by glycine cleavage system P protein (glycine dehydrogenase): 137930785; dihydrolipoyl dehydrogenase: DLDH; glycine cleavage system T protein (aminomethyltransferase): 137920238; glycine cleavage system H protein: 137919388, 137933654.

Reaction sequence 37:
(1) D-Galactose <=> alpha-D-Galactose (R10619, EC 5.1.3.3). Catalysed by aldose 1-epimerase: 137919288, 137923692, 137923756.
(2) alpha-D-Galactose <=> alpha-D-Galactose 1-phosphate. ATP + alpha-D-Galactose <=> ADP + alpha-D-Galactose 1-phosphate (R01092, EC 2.7.1.6). Catalysed by galactokinase: 137932154.
(3) alpha-D-Galactose 1-phosphate + UDP-glucose <=> UDP-alpha-D-galactose + D-Glucose 1-phosphate. UDP-glucose + alpha-D-Galactose 1-phosphate <=> D-Glucose 1-phosphate + UDP-alpha-D-galactose (R00955, EC 2.7.7.12). Catalysed by UDPglucose--hexose-1-phosphate uridylyltransferase: Galt (137927368).
(4) UDP-alpha-D-galactose <=> UDP-glucose. UDP-glucose <=> UDP-alpha-D-galactose (R00291, EC 5.1.3.2). Catalysed by UDP-glucose 4-epimerase: 137921378, Gale (137925595).

Reaction sequence 38:
(1) Acetyl-CoA <=> Malonyl-CoA. ATP + Acetyl-CoA + HCO3- <=> ADP + Orthophosphate + Malonyl-CoA (R00742, EC 6.4.1.2). Catalysed by acetyl-CoA carboxylase / biotin carboxylase 1: ACC (137922903).
(2) Malonyl-CoA <=> Malonyl-[acyl-carrier protein]. Malonyl-CoA + Acyl-carrier protein <=> CoA + Malonyl-[acyl-carrier protein] (R01626, EC 2.3.1.39, 2.3.1.85). Catalysed by [acyl-carrier-protein] S-malonyltransferase: beg (137926614); fatty acid synthase, animal type: FASN1, 137921729, 137924059, 137924307, 137924408, 137924411, 137930744.
(3) From the substrate of step 1: Acetyl-CoA <=> Acetyl-[acyl-carrier protein]. Acetyl-CoA + Acyl-carrier protein <=> CoA + Acetyl-[acyl-carrier protein] (R01624, EC 2.3.1.85). Catalysed by fatty acid synthase, animal type: FASN1, 137921729, 137924059, 137924307, 137924408, 137924411, 137930744.
(4) Acetyl-[acyl-carrier protein] + Malonyl-[acyl-carrier protein] <=> Acetoacetyl-[acp]. Reaction R04355 (FASN1, 137921729, 137924059, 137924307, 137924408, 137924411, 137930744, 137930418), as in step 1 of reaction sequence 1.

Reaction sequence 39:
(1) sn-Glycerol 3-phosphate <=> 1-Acyl-sn-glycerol 3-phosphate. sn-Glycerol 3-phosphate + Acyl-CoA <=> 1-Acyl-sn-glycerol 3-phosphate + CoA (R00851, EC 2.3.1.15). Catalysed by glycerol-3-phosphate O-acyltransferase 1/2: mino (137925995); glycerol-3-phosphate O-acyltransferase 3/4: Gpat4 (137926142).
(2) 1-Acyl-sn-glycerol 3-phosphate <=> Phosphatidate. Phosphatidate + CoA <=> 1-Acyl-sn-glycerol 3-phosphate + Acyl-CoA (R02241, EC 2.3.1.51). Catalysed by lysophosphatidate acyltransferase: Agpat1 (137929337), 137929533, 137929660; lysocardiolipin and lysophospholipid acyltransferase: 137918518; lysophospholipid acyltransferase 1/2: oys (137932064); lysophosphatidic acid acyltransferase / lysophosphatidylinositol acyltransferase: 137930801.
(3) Phosphatidate <=> 1,2-Diacyl-sn-glycerol. Phosphatidate + H2O <=> 1,2-Diacyl-sn-glycerol + Orthophosphate (R02239, EC 3.1.3.4). Catalysed by phospholipid phosphatase: 137921353, 137921493, 137921497, 137921533, 137921569, 137921585; phosphatidate phosphatase LPIN: Lpin (137927134).
(4) 1,2-Diacyl-sn-glycerol <=> Triacylglycerol. Triacylglycerol + CoA <=> 1,2-Diacyl-sn-glycerol + Acyl-CoA (R02251, EC 2.3.1.20). Catalysed by diacylglycerol O-acyltransferase 1: mdy (137922142).

Reaction sequence 40:
(1) D-Fructose 6-phosphate <=> D-Glucosamine 6-phosphate. L-Glutamine + D-Fructose 6-phosphate <=> L-Glutamate + D-Glucosamine 6-phosphate (R00768, EC 2.6.1.16). Catalysed by glutamine---fructose-6-phosphate transaminase (isomerizing): 137929477.
(2) D-Glucosamine 6-phosphate <=> N-Acetyl-D-glucosamine 6-phosphate. Acetyl-CoA + D-Glucosamine 6-phosphate <=> CoA + N-Acetyl-D-glucosamine 6-phosphate (R02058, EC 2.3.1.4). Catalysed by glucosamine-phosphate N-acetyltransferase: Gnpnat (137920092).
(3) N-Acetyl-D-glucosamine 6-phosphate <=> N-Acetyl-alpha-D-glucosamine 1-phosphate (R08193, EC 5.4.2.3). Catalysed by phosphoacetylglucosamine mutase: nst (137925851).
(4) N-Acetyl-alpha-D-glucosamine 1-phosphate <=> UDP-N-acetyl-alpha-D-glucosamine. UTP + N-Acetyl-alpha-D-glucosamine 1-phosphate <=> Diphosphate + UDP-N-acetyl-alpha-D-glucosamine (R00416, EC 2.7.7.23). Catalysed by UDP-N-acetylglucosamine/UDP-N-acetylgalactosamine diphosphorylase: mmy (137927294).

Reaction sequence 41:
(1) L-Ornithine <=> L-Glutamate 5-semialdehyde. L-Ornithine + 2-Oxoglutarate <=> L-Glutamate 5-semialdehyde + L-Glutamate (R00667, EC 2.6.1.13). Catalysed by ornithine--oxo-acid transaminase: Oat (137926493).
(2) L-Glutamate 5-semialdehyde <=> (S)-1-Pyrroline-5-carboxylate. L-Glutamate 5-semialdehyde <=> (S)-1-Pyrroline-5-carboxylate + H2O (R03314). Non-enzymatic.
(3) (S)-1-Pyrroline-5-carboxylate <=> L-Proline. L-Proline + NAD+ <=> (S)-1-Pyrroline-5-carboxylate + NADH + H+ (R01248, EC 1.5.1.2). Catalysed by pyrroline-5-carboxylate reductase: P5cr-2 (137925163), P5cr (137925169). Alternatively: L-Proline + NADP+ <=> (S)-1-Pyrroline-5-carboxylate + NADPH + H+ (R01251, EC 1.5.1.2). Catalysed by pyrroline-5-carboxylate reductase: P5cr-2, P5cr.
(4) L-Proline <=> (S)-1-Pyrroline-5-carboxylate. L-Proline + Quinone <=> (S)-1-Pyrroline-5-carboxylate + Hydroquinone (R01253, EC 1.5.5.2). Catalysed by proline dehydrogenase: slgA (137923970).

Reaction sequence 42:
(1) C22970 <=> C22971. C22970 + H2O <=> C22971 + Hexadecanoic acid (R13398, EC 3.-.-.-). Catalysed by GPI inositol-deacylase: PGAP1 (137932043).
(2) C22971 <=> C22963. C22971 + H2O <=> C22963 + Ethanolamine phosphate (R13399, EC 3.1.-.-). Catalysed by ethanolamine phosphate phosphodiesterase: 137922330, PGAP5 (137926848).
(3) C22963 <=> C22964. C22963 + H2O <=> C22964 + Unsaturated fatty acid (R13394, EC 3.1.1.-). Catalysed by post-GPI attachment to proteins factor 3: PGAP3 (137930528).
(4) C22964 <=> C22965. C22964 + Stearoyl-CoA <=> C22965 + CoA (R13396, EC 2.3.1.-). Catalysed by post-GPI attachment to proteins factor 2: 137928916, 137932856.

Reaction sequence 43:
(1) 3-Phospho-D-glycerate <=> 3-Phosphonooxypyruvate. 3-Phospho-D-glycerate + NAD+ <=> 3-Phosphonooxypyruvate + NADH + H+ (R01513, EC 1.1.1.95). Catalysed by D-3-phosphoglycerate dehydrogenase / 2-oxoglutarate reductase: 137921828.
(2) 3-Phosphonooxypyruvate <=> O-Phospho-L-serine. O-Phospho-L-serine + 2-Oxoglutarate <=> 3-Phosphonooxypyruvate + L-Glutamate (R04173, EC 2.6.1.52). Catalysed by phosphoserine aminotransferase: Psat1 (137931529).
(3) O-Phospho-L-serine <=> L-Serine. O-Phospho-L-serine + H2O <=> L-Serine + Orthophosphate (R00582, EC 3.1.3.3). Catalysed by phosphoserine phosphatase: aay (137933258).

Reaction sequence 44:
(1) L-Glutamate <=> 4-Aminobutanoate. L-Glutamate <=> 4-Aminobutanoate + CO2 (R00261, EC 4.1.1.15). Catalysed by glutamate decarboxylase: Gad1 (137922804).
(2) 4-Aminobutanoate <=> Succinate semialdehyde. 4-Aminobutanoate + 2-Oxoglutarate <=> Succinate semialdehyde + L-Glutamate (R01648, EC 2.6.1.19). Catalysed by 4-aminobutyrate aminotransferase / (S)-3-amino-2-methylpropionate transaminase: Gabat (137930235).
(3) Succinate semialdehyde <=> Succinate. Succinate semialdehyde + NAD+ + H2O <=> Succinate + NADH + H+ (R00713, EC 1.2.1.24). Catalysed by succinate-semialdehyde dehydrogenase: Ssadh (137918519).

Reaction sequence 45:
(1) Dimethylallyl diphosphate + Isopentenyl diphosphate <=> Geranyl diphosphate. Dimethylallyl diphosphate + Isopentenyl diphosphate <=> Diphosphate + Geranyl diphosphate (R01658, EC 2.5.1.1). Catalysed by farnesyl diphosphate synthase: 137921534, 137921590, 137921608, 137921645, 137921676, 137921677, 137921699, 137921702, 137921710, Fps (137921770), 137921773, 137921774, 137921775, 137921776; geranylgeranyl diphosphate synthase, type III: qm (137931884).
(2) Geranyl diphosphate + Isopentenyl diphosphate <=> trans,trans-Farnesyl diphosphate. Geranyl diphosphate + Isopentenyl diphosphate <=> Diphosphate + trans,trans-Farnesyl diphosphate (R02003, EC 2.5.1.10). Catalysed by farnesyl diphosphate synthase: 137921534, 137921590, 137921608, 137921645, 137921676, 137921677, 137921699, 137921702, 137921710, Fps, 137921773, 137921774, 137921775, 137921776; geranylgeranyl diphosphate synthase, type III: qm.
(3) trans,trans-Farnesyl diphosphate + Isopentenyl diphosphate <=> Geranylgeranyl diphosphate. trans,trans-Farnesyl diphosphate + Isopentenyl diphosphate <=> Diphosphate + Geranylgeranyl diphosphate (R02061, EC 2.5.1.29). Catalysed by geranylgeranyl diphosphate synthase, type III: qm.

Reaction sequence 46:
(1) 1D-myo-Inositol 1,3,4-trisphosphate <=> 1D-myo-Inositol 1,3,4,6-tetrakisphosphate. ATP + 1D-myo-Inositol 1,3,4-trisphosphate <=> ADP + 1D-myo-Inositol 1,3,4,6-tetrakisphosphate (R03429, EC 2.7.1.159). Catalysed by inositol-1,3,4-trisphosphate 5/6-kinase / inositol-tetrakisphosphate 1-kinase: 137929709.
(2) 1D-myo-Inositol 1,3,4,6-tetrakisphosphate <=> 1D-myo-Inositol 1,3,4,5,6-pentakisphosphate. ATP + 1D-myo-Inositol 1,3,4,6-tetrakisphosphate <=> ADP + 1D-myo-Inositol 1,3,4,5,6-pentakisphosphate (R03478, EC 2.7.1.140). Catalysed by inositol-polyphosphate multikinase: Ipk2 (137918605).
(3) 1D-myo-Inositol 1,3,4,5,6-pentakisphosphate <=> Phytic acid. Phytic acid + ADP <=> 1D-myo-Inositol 1,3,4,5,6-pentakisphosphate + ATP (R05202, EC 2.7.1.158). Catalysed by inositol-pentakisphosphate 2-kinase: Ipk1 (137926878).

Reaction sequence 47:
(1) (Gal)2 (GlcA)1 (Xyl)1 (Ser)1 <=> (Gal)2 (GlcA)1 (GlcNAc)1 (Xyl)1 (Ser)1. UDP-N-acetyl-D-glucosamine + G00157 <=> UDP + G00162 (R05930, EC 2.4.1.223). Catalysed by alpha-1,4-N-acetylglucosaminyltransferase EXTL3: botv (137929330).
(2) (Gal)2 (GlcA)1 (GlcNAc)1 (Xyl)1 (Ser)1 <=> (Gal)2 (GlcA)2 (GlcNAc)1 (Xyl)1 (Ser)1. UDP-D-glucuronate + G00162 <=> UDP + G00163 (R05935, EC 2.4.1.225). Catalysed by glucuronyl/N-acetylglucosaminyl transferase EXT1: ttv (137926552); glucuronyl/N-acetylglucosaminyl transferase EXT2: sotv (137933708).
(3) (Gal)2 (GlcA)2 (GlcNAc)1 (Xyl)1 (Ser)1 <=> (Gal)2 (GlcA)2 (GlcNAc)2 (Xyl)1 (Ser)1. UDP-N-acetyl-D-glucosamine + G00163 <=> UDP + G00164 (R05936, EC 2.4.1.224). Catalysed by alpha-1,4-N-acetylglucosaminyltransferase EXTL3: botv.

Reaction sequence 48:
(1) L-Glutamate <=> L-Glutamyl 5-phosphate. ATP + L-Glutamate <=> ADP + L-Glutamyl 5-phosphate (R00239, EC 2.7.2.11). Catalysed by delta-1-pyrroline-5-carboxylate synthetase: P5CS (137933675).
(2) L-Glutamyl 5-phosphate <=> L-Glutamate 5-semialdehyde. L-Glutamate 5-semialdehyde + Orthophosphate + NADP+ <=> L-Glutamyl 5-phosphate + NADPH + H+ (R03313, EC 1.2.1.41). Catalysed by delta-1-pyrroline-5-carboxylate synthetase: P5CS.
(3) L-Glutamate 5-semialdehyde <=> (S)-1-Pyrroline-5-carboxylate. L-Glutamate 5-semialdehyde <=> (S)-1-Pyrroline-5-carboxylate + H2O (R03314). Non-enzymatic.
(4) (S)-1-Pyrroline-5-carboxylate <=> L-Proline. Reaction R01251 (P5cr-2, P5cr), as in step 3 of reaction sequence 41.

Reaction sequence 49:
(1) Triacylglycerol <=> 1,2-Diacyl-sn-glycerol. Triacylglycerol + H2O <=> 1,2-Diacyl-sn-glycerol + Fatty acid (R02250, EC 3.1.1.3). Catalysed by bile salt-stimulated lipase: 137931286, 137931301; pancreatic triacylglycerol lipase: 137927069, 137930934, 137930978; pancreatic lipase-related protein 2: 137925652, 137925667.
(2) 1,2-Diacyl-sn-glycerol <=> 1-Acylglycerol. 1,2-Diacyl-sn-glycerol + H2O <=> 1-Acylglycerol + Fatty acid (R02687, EC 3.1.1.3). Catalysed by bile salt-stimulated lipase: 137931286, 137931301; pancreatic triacylglycerol lipase: 137927069, 137930934, 137930978; pancreatic lipase-related protein 2: 137925652, 137925667.
(3) 1-Acylglycerol <=> Glycerol. 1-Acylglycerol + H2O <=> Glycerol + Fatty acid (R01351, EC 3.1.1.23). Catalysed by abhydrolase domain-containing protein 16A: 137933511.

Reaction sequence 50:
(1) alpha-D-Glucose <=> alpha-D-Glucose 6-phosphate. Reaction R01786 (Hex-A, 137925172), as in step 1 of reaction sequence 7.
(2) alpha-D-Glucose 6-phosphate <=> D-Glucose 1-phosphate. D-Glucose 1-phosphate <=> alpha-D-Glucose 6-phosphate (R00959, EC 5.4.2.2). Catalysed by phosphoglucomutase: Pgm1 (137918688); phosphoglucomutase / phosphopentomutase: Pgm2a (137932702).
(3) D-Glucose 1-phosphate <=> UDP-glucose. UTP + D-Glucose 1-phosphate <=> Diphosphate + UDP-glucose (R00289, EC 2.7.7.9). Catalysed by UTP--glucose-1-phosphate uridylyltransferase: UGP (137920496).

Reaction sequence 51:
(1) Choline <=> Choline phosphate. ATP + Choline <=> ADP + Choline phosphate (R01021, EC 2.7.1.32). Catalysed by choline/ethanolamine kinase: 137922762.
(2) Choline phosphate <=> CDP-choline. CTP + Choline phosphate <=> Diphosphate + CDP-choline (R01890, EC 2.7.7.15). Catalysed by choline-phosphate cytidylyltransferase: 137929365.
(3) CDP-choline <=> Phosphatidylcholine. CDP-choline + 1,2-Diacyl-sn-glycerol <=> CMP + Phosphatidylcholine (R01321, EC 2.7.8.2). Catalysed by choline/ethanolamine phosphotransferase: bbc (137929038).

Reaction sequence 52:
(1) Ethanolamine <=> Ethanolamine phosphate. ATP + Ethanolamine <=> ADP + Ethanolamine phosphate (R01468, EC 2.7.1.82). Catalysed by ethanolamine kinase: eas (137928937); choline/ethanolamine kinase: 137922762.
(2) Ethanolamine phosphate <=> CDP-ethanolamine. CTP + Ethanolamine phosphate <=> Diphosphate + CDP-ethanolamine (R02038, EC 2.7.7.14). Catalysed by ethanolamine-phosphate cytidylyltransferase: Pect (137919256).
(3) CDP-ethanolamine <=> Phosphatidylethanolamine. CDP-ethanolamine + 1,2-Diacyl-sn-glycerol <=> CMP + Phosphatidylethanolamine (R02057, EC 2.7.8.1). Catalysed by ethanolaminephosphotransferase: 137925527, 137925587, 137932719; choline/ethanolamine phosphotransferase: bbc.

Reaction sequence 53:
(1) Carbamoyl phosphate + L-Ornithine <=> L-Citrulline. Carbamoyl phosphate + L-Ornithine <=> Orthophosphate + L-Citrulline (R01398, EC 2.1.3.3). Catalysed by ornithine carbamoyltransferase: 137926075.
(2) L-Citrulline + L-Aspartate <=> N-(L-Arginino)succinate. ATP + L-Citrulline + L-Aspartate <=> AMP + Diphosphate + N-(L-Arginino)succinate (R01954, EC 6.3.4.5). Catalysed by argininosuccinate synthase: Ass (137929309).
(3) N-(L-Arginino)succinate <=> L-Arginine + Fumarate. N-(L-Arginino)succinate <=> Fumarate + L-Arginine (R01086, EC 4.3.2.1). Catalysed by argininosuccinate lyase: Argl (137930376).

Reaction sequence 54:
(1) Octanoyl-[acp] <=> [Glycine cleavage system H]-N6-octanoyl-L-lysine. Octanoyl-[acp] + Glycine cleavage system H <=> [Glycine cleavage system H]-N6-octanoyl-L-lysine + Acyl-carrier protein (R12428, EC 2.3.1.181). Catalysed by lipoyl(octanoyl) transferase 2: Lipt2 (137929727).
(2) [Glycine cleavage system H]-N6-octanoyl-L-lysine <=> Dihydrolipoylprotein. [Glycine cleavage system H]-N6-octanoyl-L-lysine + [Fe-S] cluster scaffold protein carrying a [4Fe-4S]2+ cluster + 2 S-Adenosyl-L-methionine + 2 Reduced [2Fe-2S] ferredoxin + 8 H+ <=> Dihydrolipoylprotein + [Fe-S] cluster scaffold protein + 2 Hydrogen sulfide + 4 Fe2+ + 2 L-Methionine + 2 5'-Deoxyadenosine + 2 Oxidized [2Fe-2S] ferredoxin (R12424, EC 2.8.1.8). Catalysed by lipoyl synthase: Las (137928656).
(3) Dihydrolipoylprotein <=> Enzyme N6-(dihydrolipoyl)lysine. Dihydrolipoylprotein + Lipoyl-carrier protein E2 <=> Glycine cleavage system H + Enzyme N6-(dihydrolipoyl)lysine (R12432, EC 2.3.1.204). Catalysed by lipoyltransferase 1: Lipt1 (137926482).

Reaction sequence 55:
(1) 2,22,25-Trideoxyecdysone <=> 2,22-Dideoxyecdysone (R08133, EC 1.14.-.-). Catalysed by ecdysteroid 25-hydroxylase: phtm (137930654).
(2) 2,22-Dideoxyecdysone <=> 2-Deoxyecdysone. 2,22-Dideoxyecdysone + Oxygen + 2 Reduced adrenal ferredoxin + 2 H+ <=> 2-Deoxyecdysone + 2 Oxidized adrenal ferredoxin + H2O (R08134, EC 1.14.15.44). Catalysed by 3-dehydro-2,22-dideoxyecdysone 22-hydroxylase: dib (137931277).
(3) 2-Deoxyecdysone <=> Ecdysone (R08135, EC 1.14.-.-). Catalysed by ecdysteroid 2-hydroxylase: sad (137933573).
(4) Ecdysone <=> 20-Hydroxyecdysone. Ecdysone + Reduced acceptor + Oxygen <=> 20-Hydroxyecdysone + Acceptor + H2O (R02374, EC 1.14.99.22). Catalysed by ecdysone 20-monooxygenase: shd (137920454).

Reaction sequence 56:
(1) D-Mannose <=> D-Mannose 6-phosphate. ATP + D-Mannose <=> ADP + D-Mannose 6-phosphate (R01326, EC 2.7.1.1). Catalysed by hexokinase: Hex-A, 137925172.
(2) D-Mannose 6-phosphate <=> D-Mannose 1-phosphate (R01818, EC 5.4.2.8). Catalysed by phosphomannomutase: Pmm2 (137932047).
(3) D-Mannose 1-phosphate <=> GDP-mannose. GTP + D-Mannose 1-phosphate <=> Diphosphate + GDP-mannose (R00885, EC 2.7.7.13). Catalysed by mannose-1-phosphate guanylyltransferase: Gmppb (137920219), Gmppa (137925483).

Reaction sequence 57:
(1) L-Arginine <=> L-Ornithine. L-Arginine + H2O <=> L-Ornithine + Urea (R00551, EC 3.5.3.1). Catalysed by arginase: arg (137929631).
(2) L-Ornithine <=> Putrescine. L-Ornithine <=> Putrescine + CO2 (R00670, EC 4.1.1.17). Catalysed by ornithine decarboxylase: 137925615, 137928898.

Reaction sequence 58 (genes listed for only part of it):
(1) Putrescine <=> N-Acetylputrescine. Reaction R01156. No gene is listed for this step.
(2) N-Acetylputrescine <=> N4-Acetylaminobutanal. N-Acetylputrescine + H2O + Oxygen <=> N4-Acetylaminobutanal + Ammonia + Hydrogen peroxide (R04025, EC 1.4.3.4). Catalysed by monoamine oxidase: shps (137926755).
(3) N4-Acetylaminobutanal <=> 4-Acetamidobutanoate. N4-Acetylaminobutanal + NAD+ + H2O <=> 4-Acetamidobutanoate + NADH + H+ (R05050, EC 1.2.1.3). Catalysed by aldehyde dehydrogenase (NAD+): Aldh-III, Aldh, 137931888, 137932625, 137933039; aldehyde dehydrogenase family 7 member A1: Aldh7A1.
(4) 4-Acetamidobutanoate <=> 4-Aminobutanoate. Reaction R01987. No gene is listed for this step.

Reaction sequence 59:
(1) L-Glutamate <=> gamma-L-Glutamyl-L-cysteine. ATP + L-Glutamate + L-Cysteine <=> ADP + Orthophosphate + gamma-L-Glutamyl-L-cysteine (R00894, EC 6.3.2.2). Catalysed by glutamate---cysteine ligase catalytic subunit: Gclc (137929524); glutamate---cysteine ligase regulatory subunit: Gclm (137925481).

This pathway is Metabolic pathways - Battus philenor (pipe-vine swallowtail).
KEGG pathway bphi01100
